bin_017 (David-Lee86/min-com-choc): genome-scale metabolic model of an organism or community that the file does not name
File bin_017.sbml in the GitHub repository David-Lee86/min-com-choc.

The model has 1187 reactions, 1369 metabolites and 576 genes. Metabolites by compartment: cytosol 1325, extracellular 44.

Subsystems (reactions, genes):
- Reactions with no subsystem: 567, 332
- PWY-8279: 29, 5
- tRNA charging: 21, 22
- gluconeogenesis I: 13, 11
- octanoyl-[acyl-carrier protein] biosynthesis (mitochondria, yeast): 12, 5
- peptidoglycan recycling I: 12, 6
- glycolysis I (from glucose 6-phosphate): 12, 9
- peptidoglycan maturation (meso-diaminopimelate containing): 12, 5
- tRNA processing: 10, 3
- L-histidine biosynthesis: 10, 5
- pyrimidine deoxyribonucleotides de novo biosynthesis III: 9, 8
- L-lysine biosynthesis I: 9, 7
- L-arginine biosynthesis II (acetyl cycle): 9, 14
- flavin biosynthesis I (bacteria and plants): 9, 5
- tunicamycin biosynthesis: 9, 3
- S-methyl-5-thio-alpha-D-ribose 1-phosphate degradation I: 7, 3
- pyridoxal 5'-phosphate biosynthesis I: 7, 5
- NAD salvage pathway I (PNC VI cycle): 7, 3
- thiazole component of thiamine diphosphate biosynthesis II: 7, 2
- L-isoleucine biosynthesis I (from threonine): 7, 6
- pyrroloquinoline quinone biosynthesis: 7, 1
- stearate biosynthesis IV: 6, 3
- purine deoxyribonucleosides salvage: 6, 2
- ppGpp biosynthesis: 6, 4
- UMP biosynthesis I: 6, 10
- tetrapyrrole biosynthesis I (from glutamate): 6, 4
- L-leucine biosynthesis: 6, 3
- lipid IVA biosynthesis (generic): 6, 4
- (Kdo)2-lipid A biosynthesis (P. gingivalis): 6, 1
- lipid IVA biosynthesis: 6, 4
- molybdopterin biosynthesis: 6, 3
- fatty acid elongation -- saturated: 5, 5
- 8-amino-7-oxononanoate biosynthesis IV: 5, 5
- 5-aminoimidazole ribonucleotide biosynthesis I: 5, 4
- glucose degradation (oxidative): 5, 7
- pyrimidine deoxyribonucleosides salvage: 5, 2
- adenosine nucleotides degradation II: 5, 5
- chorismate biosynthesis from 3-dehydroquinate: 5, 5
- protein S-nitrosylation and denitrosylation: 5, 2
- glucose and glucose-1-phosphate degradation: 5, 6
- bile acids deconjugation: 5, 1
- folate polyglutamylation: 5, 2
- (Kdo)2-lipid A biosynthesis (P. putida): 5, 1
- ADP-L-glycero-beta-D-manno-heptose biosynthesis: 5, 4
- dTDP-L-rhamnose biosynthesis: 5, 6
- 6-hydroxymethyl-dihydropterin diphosphate biosynthesis I: 5, 2
- pentose phosphate pathway (non-oxidative branch): 5, 4
- selenate reduction: 5, 2
- 2-keto-L-gulonate biosynthesis: 4, 3
- siroheme biosynthesis: 4, 1
- L-proline biosynthesis I: 4, 6
- gondoate biosynthesis (anaerobic): 4, 5
- heme b biosynthesis I (aerobic): 4, 3
- L-valine biosynthesis: 4, 6
- pyrimidine deoxyribonucleotide phosphorylation: 4, 2
- guanosine ribonucleotides de novo biosynthesis: 4, 2
- queuosine biosynthesis: 4, 8
- phosphopantothenate biosynthesis I: 4, 1
- coenzyme A biosynthesis I (prokaryotic): 4, 1
- D-fructuronate degradation: 4, 3
- tetrapyrrole biosynthesis II (from glycine): 4, 4
- dipyrromethane cofactor biosynthesis: 4, 0
- CDP-diacylglycerol biosynthesis II: 4, 5
- CDP-diacylglycerol biosynthesis I: 4, 5
- NAD biosynthesis from 2-amino-3-carboxymuconate semialdehyde: 4, 2
- L-threonate degradation: 4, 1
- reactive oxygen species degradation: 4, 3
- biotin-carboxyl carrier protein assembly: 4, 4
- 8-oxo-(d)GTP detoxification I: 4, 1
- glutaminyl-tRNAgln biosynthesis via transamidation: 4, 1
- L-asparagine biosynthesis III (tRNA-dependent): 4, 1
- GDP-mannose biosynthesis: 4, 4
- guanosine nucleotides degradation II: 4, 5
- preQ0 biosynthesis: 4, 4
- creatinine degradation I: 4, 1
- S-adenosyl-L-methionine cycle II: 3, 2
- ethanol degradation II: 3, 6
- pentose phosphate pathway (oxidative branch) I: 3, 3
- benzimidazolyl adenosylcobamide biosynthesis from adenosylcobinamide-GDP: 3, 1
- UTP and CTP de novo biosynthesis: 3, 2
- L-homoserine biosynthesis: 3, 3
- 2-oxoglutarate decarboxylation to succinyl-CoA: 3, 2
- 2-methyladeninyl adenosylcobamide biosynthesis from adenosylcobinamide-GDP: 3, 1
- L-citrulline degradation: 3, 1
- adenosine ribonucleotides de novo biosynthesis: 3, 3
- adenine salvage: 3, 1
- L-serine biosynthesis I: 3, 4
- 5-methylbenzimidazolyl adenosylcobamide biosynthesis from adenosylcobinamide-GDP: 3, 1
- methylglyoxal degradation I: 3, 5
- glutathione-peroxide redox reactions: 3, 3
- glycine cleavage: 3, 3
- formaldehyde oxidation II (glutathione-dependent): 3, 3
- glycerol degradation I: 3, 3
- L-aspartate degradation II (aerobic): 3, 2
- L-aspartate degradation III (anaerobic): 3, 2
- pyrimidine deoxyribonucleotides dephosphorylation: 3, 3
- molybdenum cofactor biosynthesis: 3, 1
- ammonia assimilation cycle III: 3, 2
- allantoin degradation to ureidoglycolate II (ammonia producing): 3, 1
- L-proline degradation I: 3, 4
- pyruvate fermentation to (S)-acetoin: 3, 4
- indole-3-acetate biosynthesis VI (bacteria): 3, 2
- L-valine degradation II: 3, 4
- tetrahydrofolate biosynthesis II: 3, 3
- adeninyl adenosylcobamide biosynthesis from adenosylcobinamide-GDP: 3, 1
- 5'-deoxyadenosine degradation I: 3, 2
- L-phenylalanine degradation II (anaerobic): 3, 1
- phosphatidylcholine biosynthesis V: 3, 1
- assimilatory sulfate reduction III: 3, 5
- L-threonine biosynthesis: 2, 1
- L-alanine degradation I: 2, 2
- guanine and guanosine salvage II: 2, 1
- glycerol-3-phosphate to cytochrome bo oxidase electron transfer: 2, 4
- proline to cytochrome bo oxidase electron transfer: 2, 6
- D-lactate to cytochrome bo oxidase electron transfer: 2, 3
- NADH to cytochrome bo oxidase electron transfer I: 2, 6
- CMP phosphorylation: 2, 2
- ethylene glycol degradation: 2, 1
- D-xylose degradation I: 2, 3
- D-arabitol degradation: 2, 3
- adenosine deoxyribonucleotides de novo biosynthesis: 2, 4
- glycerophosphodiester degradation: 2, 3
- guanosine deoxyribonucleotides de novo biosynthesis I: 2, 4
- polyphosphate metabolism: 2, 3
- thioredoxin pathway: 2, 1
- myo-inositol biosynthesis: 2, 2
- glutathione biosynthesis: 2, 3
- (Kdo)2-lipid A biosynthesis (generic): 2, 1
- (Kdo)2-lipid A biosynthesis I: 2, 1
- NADH to cytochrome bd oxidase electron transfer I: 2, 6
- tetrahydrofolate salvage from 5,10-methenyltetrahydrofolate: 2, 1
- trehalose biosynthesis I: 2, 3
- GDP-6-deoxy-D-talose biosynthesis: 2, 1
- GDP-D-rhamnose biosynthesis: 2, 1
- Kdo transfer to lipid IVA (generic): 2, 1
- L-alanine biosynthesis I: 2, 4
- di-trans,poly-cis-undecaprenyl phosphate biosynthesis: 2, 1
- 3-dehydroquinate biosynthesis I: 2, 2
- thiamine diphosphate biosynthesis II (Bacillus): 2, 1
- thiamine diphosphate biosynthesis I (E. coli): 2, 1
- N-acetylglucosamine degradation I: 2, 2
- S-methyl-5'-thioadenosine degradation I: 2, 2
- superoxide radicals degradation: 2, 2
- L-glutamate biosynthesis I: 2, 1
- spermidine biosynthesis I: 2, 2
- putrescine biosynthesis III: 2, 1
- pyruvate fermentation to ethanol II: 2, 3
- N6-L-threonylcarbamoyladenosine37-modified tRNA biosynthesis: 2, 3
- phosphatidylethanolamine biosynthesis I: 2, 2
- bis(guanylyl molybdenum cofactor) biosynthesis: 2, 0
- trans, trans-farnesyl diphosphate biosynthesis: 2, 1
- L-cysteine biosynthesis I: 2, 3
- Entner-Doudoroff shunt: 2, 3
- N-end rule pathway I (prokaryotic): 2, 1
- 4-aminobenzoate biosynthesis: 2, 2
- 4-aminobenzoate biosynthesis II: 2, 1
- L-glutamate degradation II: 2, 2
- assimilatory sulfate reduction I: 2, 3
- sulfate activation for sulfonation: 2, 2
- PWY-8072: 1, 2
- 3-methylthiopropanoate biosynthesis: 1, 1
- L-asparagine biosynthesis I: 1, 3
- UDP-alpha-D-galacturonate biosynthesis I (from UDP-D-glucuronate): 1, 2
- L-alanine biosynthesis II: 1, 2
- sulfide oxidation I (to sulfur globules): 1, 1
- pyrimidine nucleobases salvage I: 1, 1
- L-glutamine degradation I: 1, 1
- cyclopropane fatty acid (CFA) biosynthesis: 1, 1
- acyl carrier protein activation: 1, 1
- cytidylyl molybdenum cofactor biosynthesis: 1, 1
- bis(guanylyl tungstenpterin) cofactor biosynthesis: 1, 1
- guanylyl molybdenum cofactor biosynthesis: 1, 1
- octaprenyl diphosphate biosynthesis: 1, 2
- geranyl diphosphate biosynthesis: 1, 1
- UDP-alpha-D-galactose biosynthesis: 1, 1
- phosphate acquisition: 1, 3
- PWY-8148: 1, 1
- 4-hydroxyphenylpyruvate biosynthesis: 1, 1
- L-aspartate degradation I: 1, 1
- L-aspartate biosynthesis: 1, 1
- L-glutamine degradation II: 1, 4
- PWY-8328: 1, 2
- acetate conversion to acetyl-CoA: 1, 2
- oxalate degradation V: 1, 1
- ATP biosynthesis: 1, 3
- (S,S)-butanediol biosynthesis: 1, 1
- (S,S)-butanediol degradation: 1, 1
- PRPP biosynthesis: 1, 1
- D-gluconate degradation: 1, 2
- S-methyl-5'-thioadenosine degradation II: 1, 1
- UDP-alpha-D-glucuronate biosynthesis (from UDP-glucose): 1, 2